AUG15_reduced_model_CF_WT_P4_Bio141 (LewisLabUCSD/iCHO3K): GLYCEROPHOSPHOLIPID METABOLISM
Organism: an organism or community that the file does not name
62 reactions and 115 genes.

1. glycerol kinase (GLYKm), EC 2.7.1.30
   atp c10h12n5o13p3 + glycerol → H+ + adp c10h12n5o10p2 + glycerol 3-phosphate  (mitochondrion)
   Genes: Gk5

2. CDP-Diacylglycerol-Glycerol-3-Phosphate 3-Phosphatidyltransferase (HMR_0582)
   glycerol 3-phosphate + cytidine-5'-diphosphate-diacylglycerol → H+ + cmp c9h12n3o8p + phosphatidyl glycerol phosphate  (mitochondrion)
   Genes: Pgs1

3. glycerol-3-phosphate acyltransferase (GPAMm)
   glycerol 3-phosphate + rtotalcoa → CoA + lysophosphatidic acid  (mitochondrion)
   Genes: Gpam or Gpat2

4. 1-acylglycerol-3-phosphate O-acyltransferase 1 (AGPAT1m)
   rtotal2coa + lysophosphatidic acid → CoA + phosphatidate(2-)  (mitochondrion)
   Genes: Agpat5 or Gpat2 or Agpat4 or Abhd5 or Mboat2 or Gpat3 or Agpat2 or Agpat1 or Agpat5 or Agpat3 or Lclat1

5. phosphatidate cytidylyltransferase (CDSm)
   H+ + ctp c9h12n3o14p3 + phosphatidate(2-) → diphosphate + cytidine-5'-diphosphate-diacylglycerol  (mitochondrion)
   Genes: Cds1 or Cds2

6. CDP-Diacylglycerol:Phosphatidylglycerol 3-Phosphatidyltransferase (HMR_0586)
   cytidine-5'-diphosphate-diacylglycerol + phosphatidylglycerol(1-) → H+ + cmp c9h12n3o8p + cardiolipin  (mitochondrion)
   Genes: Crls1

7. Formate Dehydrogenase (HMR_0703)
   2 H+ + 2 NADPH + palmitoyl-coa (n-c16:0coa) → CoA + 2 NADP+ + hexadecanol  (peroxisome)
   Genes: LOC100758702 or Far1

8. 1-Acyl-Glycerone-3-Phosphate:Long-Chain-Alcohol O-3-Phospho-2-Oxopropanyltransferase (HMR_7594)
   Dihydroxyacetone phosphate acyl ester + hexadecanol → hexadecanoate (n-c16:0) + o-alkylglycerone phosphate(2-)  (peroxisome)
   Genes: Agps

9. ATP:Glycerone Phosphotransferase (HMR_7755)
   atp c10h12n5o13p3 + dihydroxyacetone → H+ + adp c10h12n5o10p2 + dihydroxyacetone phosphate  (extracellular space)
   Genes: Tkfc

10. Phospholipase A2, extracellular (PLA2_2e)
   h2o + phosphatidylcholine → H+ + lysophosphatidylcholine + r total 2 position  (extracellular space)
   Genes: Pla2g5 or Pla2g12a or Pla2g2f or Pla2g2d or Pla2g10 or Pla2g2e or Pla2g4e or Pla2g2a or Pla2g3 or Pla2g4b

11. Phosphatidylserine decarboxylase (PSDm)
   H+ + phosphatidylserine → co2 + phosphatidylethanolamine  (mitochondrion)
   Genes: Pisd

12. phosphatidylethanolamine N-methyltransferase (PETOHMm)
   3 s-adenosyl-l-methionine + phosphatidylethanolamine → 3 H+ + 3 s-adenosyl-l-homocysteine + phosphatidylcholine  (mitochondrion)
   Genes: Pemt

13. choline phosphatase (PCHOLPm)
   h2o + phosphatidylcholine → H+ + choline c5h14no + phosphatidate(2-)  (mitochondrion)
   Genes: Pld1

14. Alcohol Dehydrogenase (NADP+) (RE2911C)
   NADPH + Dihydroxyacetone phosphate acyl ester → H+ + NADP+ + lysophosphatidic acid  (cytosol)
   Genes: Akr1a1

15. Acylglycerol kinase (AGKm)
   atp c10h12n5o13p3 + Diacylglycerol → H+ + adp c10h12n5o10p2 + phosphatidate(2-)  (mitochondrion)
   Genes: Agk

16. Beta-Galactosidase, Lysosomal (BGAL1l)
   h2o + ganglioside gm1 → d-galactose + n-acetyl-beta-d-galactosaminyl-(1->4)-[alpha-n-acetylneuraminosyl-(2->3)]-beta-d-galactosyl-beta-d-glucosyl-(1<->1)-ceramide anion  (lysosome)
   Genes: (Ctsa and Glb1 and Galns and Neu1 and Psap) or (Ctsa and Glb1 and Galns and Neu1 and Gm2a) or (Ctsa and Glb1 and Psap) or (Ctsa and Glb1 and Gm2a)

17. Hexosaminidase A, Lysosomal (HEXA1l)
   h2o + n-acetyl-beta-d-galactosaminyl-(1->4)-[alpha-n-acetylneuraminosyl-(2->3)]-beta-d-galactosyl-beta-d-glucosyl-(1<->1)-ceramide anion → n-acetyl-d-galactosamine + alpha-n-acetylneuraminosyl-(2->3)-beta-d-galactosyl-(1->4)-beta-d-glucosylceramide(1-); gm3  (lysosome)
   Genes: Hexa and (LOC100756951 or LOC100756663 or LOC100766960) and Gm2a

18. Diacylglycerol phosphate kinase (DAGK)
   atp c10h12n5o13p3 + Diacylglycerol → H+ + adp c10h12n5o10p2 + phosphatidate(2-)  (cytosol)
   Genes: Agk

19. phosphatidate cytidylyltransferase (CDS)
   H+ + phosphatidate(2-) + ctp c9h12n3o14p3 → diphosphate + cytidine-5'-diphosphate-diacylglycerol  (cytosol)
   Genes: Cds1 or Cds2

20. phosphatidyl-CMP: glycerophosphate phosphatidyltransferase (PGPPT)
   glycerol 3-phosphate + cytidine-5'-diphosphate-diacylglycerol → H+ + cmp c9h12n3o8p + phosphatidyl glycerol phosphate  (cytosol)
   Genes: Pgs1

21. alkyl acylglycerol phosphoethanolamine transferase (AGLPET)
   H+ + 1-alkyl 2-acylglycerol + cdpethanolamine c11h19n4o11p2 ⇌ h2o + cmp c9h12n3o8p + 1-alkyl 2-acylglycerol 3-phosphoethanolamine  (cytosol)
   Genes: Cept1

22. phosphatidylinositol synthase (Homo sapiens) (CDIPTr)
   cytidine-5'-diphosphate-diacylglycerol + myo-inositol ⇌ H+ + 1-phosphatidyl-1d-myo-inositol(1-) + cmp c9h12n3o8p  (cytosol)
   Genes: Cdipt

23. phosphatidylinositol 4-kinase (PIK4)
   atp c10h12n5o13p3 + 1-phosphatidyl-1d-myo-inositol(1-) → H+ + adp c10h12n5o10p2 + 1-phosphatidyl-1d-myo-inositol 4-phosphate(3-)  (cytosol)
   Genes: Pi4kb or Pi4k2a or Pi4ka

24. phosphatidylinositol 4-phosphate 5-kinase (PI4P5K)
   atp c10h12n5o13p3 + 1-phosphatidyl-1d-myo-inositol 4-phosphate(3-) → H+ + adp c10h12n5o10p2 + phosphatidylinositol 4,5-bisphosphate  (cytosol)
   Genes: LOC100750926 or Pip5k1a or Pip5k1c

25. phospholipase A2 (phosphatidylinositol) (PLA2_4)
   h2o + 1-phosphatidyl-1d-myo-inositol(1-) → H+ + r total 2 position + lysophosphatidylinositol  (cytosol)
   Genes: Pla2g4a or Pla2g4c or Pla2g4d or Pla2g4e or Pla2g4f or Pla2g6 or Pnpla1 or Pla2g4b

26. alkyl glycerol phosphate acyltransferase (AGLPT)
   H+ + r total 2 position + o-alkylglycerone phosphate(2-) → h2o + 1-alkyl 2-acylglycerol 3-phosphate  (cytosol)
   Genes: Agpat1

27. alkyl glycerol phosphate hydrolase (AGLPH)
   h2o + 1-alkyl 2-acylglycerol 3-phosphate → phosphate + 1-alkyl 2-acylglycerol  (cytosol)

28. CDPethanolamine:1-Alkyl-2-Acylglycerol Ethanolaminephosphotransferase (HMR_7599)
   1-alkyl 2-acylglycerol + cdpethanolamine c11h19n4o11p2 → cmp c9h12n3o8p + 1-alkyl 2-acylglycerol 3-phosphoethanolamine  (cytosol)
   Genes: Cept1 or Selenoi

29. alkyl acylglycerol phosphocholine transferase (AGLPC)
   cdpcholine c14h25n4o11p2 + 1-alkyl 2-acylglycerol → H+ + h2o + 1-alkyl 2-acylglycerol 3-phosphocholine + cmp c9h12n3o8p  (cytosol)
   Genes: Cept1

30. Phospholipase A2 - Alkyl Acyl Pchol (PLA2)
   h2o + 1-alkyl 2-acylglycerol 3-phosphocholine → H+ + 1-alkyl 2-lysoglycerol 3-phosphocholine + r total 2 position  (cytosol)
   Genes: Pla2g4a or Pla2g4c or Pla2g4d or Pla2g4e or Pla2g4f or Pla2g6 or Pnpla1 or LOC100768312 or Pla2g4b or Pla2g6

31. Acyl Coenzyme A:1-Alkyl-Sn-Glycero-3-Phosphocholine O-Acyltransferase (HMR_7614)
   rtotalcoa c + 1-alkyl 2-lysoglycerol 3-phosphocholine → CoA + 1-alkyl 2-acylglycerol 3-phosphocholine  (cytosol)
   Genes: Lpcat2 or Lpcat3 or LOC103161085 or Lpcat4

32. alkyl glycerol phosphocholine acetyl transferase (PAFS)
   acetyl-coa + 1-alkyl 2-lysoglycerol 3-phosphocholine → CoA + 1-alkyl 2-acteylglycerol 3-phosphocholine  (cytosol)
   Genes: LOC100768815 or Lpcat2 or LOC103161085 or Lpcat3 or Lpcat4 or Lpgat1

33. Platelet-activating factor acetylhydrolase (PAFH)
   h2o + 1-alkyl 2-acteylglycerol 3-phosphocholine → H+ + acetate + 1-alkyl 2-lysoglycerol 3-phosphocholine  (cytosol)
   Genes: Pafah2 or (LOC100774126 and Pafah1b3) or Pafah1b1 or LOC100774126 or Pafah1b3

34. Lysophosphatidylinositol acyltransferase (LPIAT)
   rtotalcoa c + lysophosphatidylinositol → CoA + 1-phosphatidyl-1d-myo-inositol(1-)  (cytosol)
   Genes: Mboat7

35. Phosphatidylglycerol phosphate phosphatase (cho) (PGPP)
   h2o + phosphatidyl glycerol phosphate → phosphate + phosphatidylglycerol(1-)  (cytosol)
   Genes: Ptpmt1

36. Alpha-Galactosidase, Lysosomal (GLA2l)
   h2o + trihexosyl ceramide → d-galactose + galactosyl glucosyl ceramide  (lysosome)
   Genes: Gla and Psap

37. Ceramide phosphate Phosphatase (HMR_0767)
   h2o + ceramide 1-phosphate(2-) → phosphate + n-acylsphingosine  (cytosol)
   Genes: Plpp3 or Plpp1 or Plpp2 or Plpp5 or Plpp7

38. Glycerol-3-Phosphate Dehydrogenase (NAD) (G3PD1), EC 1.1.1.8, 1.1.1.94
   NAD+ + glycerol 3-phosphate ⇌ H+ + NADH + dihydroxyacetone phosphate  (cytosol)
   Genes: Gpd1 or Gpd1l

39. Glycerol-3-Phosphate Dehydrogenase [NAD (P)+] (HMR_0478)
   H+ + NADPH + dihydroxyacetone phosphate → NADP+ + glycerol 3-phosphate  (cytosol)
   Genes: Gpd1

40. glycerol-3-phosphate acyltransferase (GPAM)
   glycerol 3-phosphate + rtotalcoa c → CoA + lysophosphatidic acid  (cytosol)
   Genes: Gpam or Gpat3 or Gpat4 or Gpat2

41. alkaline phosphatase (ALKP), EC 3.1.3, 3.1.3.1, 3.1.3.2
   h2o + dihydroxyacetone phosphate → phosphate + glycerone, dihydroxyacetone  (cytosol)
   Genes: LOC100751774 or Alpl or LOC100751196 or LOC113833527 or LOC100750903

42. dihydroxyacetone kinase (DHAK), EC 2.7.1.29
   atp c10h12n5o13p3 + glycerone, dihydroxyacetone → H+ + adp c10h12n5o10p2 + dihydroxyacetone phosphate  (cytosol)
   Genes: Tkfc

43. Phospholipase D (HMR_0642)
   h2o + phosphatidylethanolamine → H+ + phosphatidate(2-) + ethanolamine  (cytosol)
   Genes: Pld1 or Pld3 or Pld2 or Pld4

44. Phosphatidylserine synthase 2 cho (PSSA2)
   l-serine + phosphatidylethanolamine ⇌ phosphatidylserine + ethanolamine  (cytosol)
   Genes: LOC100763873 or Ptdss2 or Ptdss1

45. Ethanolamine kinase (ETHAK), EC 2.7.1.82
   atp c10h12n5o13p3 + ethanolamine → H+ + adp c10h12n5o10p2 + ethanolamine phosphate c2h7no4p  (cytosol)
   Genes: Etnk2 or Etnk1 or (Chkb and Chka)

46. phosphoethanolamine cytidyltransferase (PETHCT), EC 2.7.7.14
   H+ + ctp c9h12n3o14p3 + ethanolamine phosphate c2h7no4p → diphosphate + cdpethanolamine c11h19n4o11p2  (cytosol)
   Genes: Pcyt2

47. ethanolamine phosphotransferase (CEPTE), EC 2.7.8.1
   Diacylglycerol + cdpethanolamine c11h19n4o11p2 → H+ + phosphatidylethanolamine + cmp c9h12n3o8p  (cytosol)
   Genes: Cept1 or Selenoi

48. phospholipase A2 (phosphatidylethanolamine) (PLA2_5)
   h2o + phosphatidylethanolamine → H+ + lysophosphatidylethanolamine + r total 2 position  (cytosol)
   Genes: Pla2g4d or Pla2g4f or Pla2g4b or Pla2g3 or Pla2g2f or LOC100761323 or Pla2g5 or Pla2g10 or Pla2g2d or Pla2g2e or Pla2g2a

49. Lysophospholipase (HMR_0645)
   h2o + lysophosphatidylethanolamine → H+ + r total 2 position + sn-glycerol-3-pe  (cytosol)
   Genes: Lypla2 or Pnpla6 or Pla2g15 or Pla2g4a or Pnpla7 or Pnpla8 or Plb1 or Aspg or Clcf1

50. Sn-Glycero-3-Phosphoethanolamine Glycerophosphohydrolase (HMR_0646)
   h2o + sn-glycerol-3-pe → H+ + glycerol 3-phosphate + ethanolamine  (cytosol)
   Genes: Gpcpd1

51. Lysophosphatidylethanolamine acyltransferase (LPEAT)
   lysophosphatidylethanolamine + rtotalcoa c → CoA + phosphatidylethanolamine  (cytosol)
   Genes: Lpcat2 or Lpcat3 or LOC103161085 or Lpcat4

52. BiGGRxn49
   H+ + phosphatidylserine ⇌ co2 + phosphatidylethanolamine  (cytosol)
   Genes: Pisd

53. Phosphatidylserine synthase 1 cho (PSSA1)
   l-serine + phosphatidylcholine ⇌ phosphatidylserine + choline c5h14no  (cytosol)
   Genes: Ptdss1

54. phospholipase A2 (phosphatidylserine) (PLA2_3)
   h2o + phosphatidylserine → H+ + r total 2 position + lysophosphatidylserine  (cytosol)
   Genes: Ddhd1 or Pla1a

55. Lysophosphatidylserine acyltransferase (LPSAT)
   rtotalcoa c + lysophosphatidylserine → CoA + phosphatidylserine  (cytosol)
   Genes: Lpcat3 or Lpcat4 or Mboat1

56. Phospholipase A2, cytosolic (PLA2c)
   h2o + phosphatidylcholine → H+ + lysophosphatidylcholine + r total 2 position  (cytosol)
   Genes: Pla2g6 or Pla2g3 or Pla2g4a or Pla2g12a or Pla2g5 or Pla2g2f or Pla2g4b or Pla2g4e or Pla2g4c or Pla2g4f or LOC100768312 or Pla2g2a or Pla2g2e or Pla2g4d

57. glycerophosphocholine cholinephosphodiesterase, LPCHOL specific (GPCCPDE2)
   h2o + lysophosphatidylcholine → H+ + choline phosphate c5h13no4p + monoacylglycerol 2  (cytosol)
   Genes: Enpp6

58. choline phosphate cytididyltransferase (CHLPCTD), EC 2.7.7.15
   H+ + ctp c9h12n3o14p3 + choline phosphate c5h13no4p → diphosphate + cdpcholine c14h25n4o11p2  (cytosol)
   Genes: Pcyt1a or Pcyt1b

59. choline phosphotransferase (CEPTC)
   Diacylglycerol + cdpcholine c14h25n4o11p2 → H+ + phosphatidylcholine + cmp c9h12n3o8p  (cytosol)
   Genes: Cept1 or Chpt1

60. Lysophosphatidylcholine acyltransferase (LPCAT)
   rtotalcoa c + lysophosphatidylcholine → CoA + phosphatidylcholine  (cytosol)
   Genes: LOC100768815 or Lpcat2 or LOC103161085 or Lpcat3 or Lpcat4

61. dilysocardiolipin acyltransferase (DLCLAT)
   H+ + rtotalcoa c + 2,2'-dilysocardiolipin → CoA + monolysocardiolipin  (cytosol)
   Genes: Lclat1

62. phospholipase A2 (monolysocardiolipin) (PLA2_8)
   h2o + monolysocardiolipin → 2 H+ + r total 2 position + 2,2'-dilysocardiolipin  (cytosol)
   Genes: Pla2g4a or Pla2g4c or Pla2g4d or Pla2g4e or Pla2g4f or Pla2g6 or Pnpla1 or Pla2g4b

Genes: Gpd1, Gpd1l, Gk5, Pgs1, Crls1, Pld1, Pld3, Pld2, Pld4, Lypla2, Pnpla6, Pla2g15, Pla2g4a, Pnpla7, Pnpla8, Plb1, Aspg, Clcf1, Gpcpd1, LOC100758702, Far1, Agps, Cept1, Selenoi, Lpcat2, Lpcat3, LOC103161085, Lpcat4, Tkfc, Pafah2, LOC100774126, Pafah1b3, Pafah1b1, LOC100768815, Lpgat1, Pcyt2, Pemt, Ptpmt1, LOC100750926, Pip5k1a, Pip5k1c, Pi4kb, Pi4k2a, Pi4ka, Pla2g4c, Pla2g4d, Pla2g4e, Pla2g4f, Pla2g6, Pnpla1, LOC100768312, Pla2g4b, Pla2g5, Pla2g12a, Pla2g2f, Pla2g2d, Pla2g10, Pla2g2e, Pla2g2a, Pla2g3, Pisd, Ptdss1, LOC100763873, Ptdss2, Akr1a1, Agk, Agpat5, Gpat2, Agpat4, Abhd5, Mboat2, Gpat3, Agpat2, Agpat1, Agpat3, Lclat1, Ctsa, Glb1, Galns, Neu1, Psap, Gm2a, Gla, Enpp6, Hexa, LOC100756951, LOC100756663, LOC100766960, Plpp3, Plpp1, Plpp2, Plpp5, Plpp7, Mboat7, Mboat1, Ddhd1, Pla1a, LOC100761323, Gpam, Gpat4, LOC100751774, Alpl, LOC100751196, LOC113833527, LOC100750903, Cdipt, Cds1, Cds2, Chpt1, Pcyt1a, Pcyt1b, Etnk2, Etnk1, Chkb, Chka